Published model iSS884: Exchange and demand reactions
Organism: an organism that the file does not name
55 reactions.

Boundary reactions, extracellular, enters the system: Oxygen_O2; alpha-D-Glucose_C6H12O6; NH3_NH3; D-xylose; Glycerol_C3H8O3; D-Mannose_C6H12O6; (R)-Lactate_C3H6O3; (S)-Lactate_C3H6O3; (S)(+)-Allantoin_C4H6N4O3; Biotin_C10H16N2O3S; Cellobiose_C12H22O11; Chitin; Ethanol_C2H6O; Nitrate_HNO3; (9Z)-Octadecenoic acid_C18H34O2; Orthophosphate_H3PO4; Pyruvate_C3H4O3; Sulfate_H2SO4; D-Sorbitol_C6H14O6; Sulfur_S; alpha,alpha-Trehalose_C12H22O11; Acyl-carrier protein_HSR; beta-D-Fructose_C6H12O6; Fe2+_Fe; Formate.

Boundary reactions, extracellular, leaves the system: CO2_CO2; Biomass; Ethanol_C2H6O; Urea_CH4N2O; L-Tyrosine_C9H11NO3.

Boundary reactions, extracellular, both ways: Acetate_C2H4O2; H2O_H2O; L-Alanine_C3H7NO2; L-Proline_C5H9NO2; L-Methionine_C5H11NO2S; L-Arginine_C6H14N4O2; L-Lysine_C6H14N2O2; L-Asparagine_C4H8N2O3; L-Aspartate_C4H7NO4; L-Cysteine_C3H7NO2S; L-Glutamine_C5H10N2O3; L-Glutamate_C5H9NO4; Glycine_C2H5NO2; L-Histidine_C6H9N3O2; L-Isoleucine_C6H13NO2; L-Leucine_C6H13NO2; L-Ornithine_C5H12N2O2; L-Phenylalanine_C9H11NO2; L-Serine_C3H7NO3; L-Threonine_C4H9NO3; L-Tryptophan_C11H12N2O2; L-Valine_C5H11NO2.

Boundary reactions, cytosol, enters the system: L-Arabinose; CoA_C21H36N7O16P3S.

Boundary reactions, cytosol, leaves the system: Biomass.